Biosynthesis of secondary metabolites - Papilio xuthus (Asian swallowtail) (part 1 of 2)
KEGG pathway pxu01110
Organism: Papilio xuthus (Asian swallowtail) (Eukaryotes > Animals > Insects > Lepidoptera)
Derived from the reference map by orthology, which does not show that the pathway is active here.
Class: Pathway map

C5 isoprenoid biosynthesis, mevalonate pathway (module M00095, complete in this genome):
1. Acetyl-CoA <=> Acetoacetyl-CoA. 2 Acetyl-CoA <=> CoA + Acetoacetyl-CoA (R00238, EC 2.3.1.16, 2.3.1.9). Catalysed by acetyl-CoA C-acetyltransferase: Acat1 (106122037); acetyl-CoA acyltransferase 2: yip2 (106114431), 106114531; acetyl-CoA acyltransferase: Mtpbeta (106128662).
2. Acetoacetyl-CoA + Acetyl-CoA <=> (S)-3-Hydroxy-3-methylglutaryl-CoA. (S)-3-Hydroxy-3-methylglutaryl-CoA + CoA <=> Acetyl-CoA + H2O + Acetoacetyl-CoA (R01978, EC 2.3.3.10). Catalysed by hydroxymethylglutaryl-CoA synthase: Hmg-s (106114440).
3. (S)-3-Hydroxy-3-methylglutaryl-CoA <=> (R)-Mevalonate. (R)-Mevalonate + CoA + 2 NADP+ <=> (S)-3-Hydroxy-3-methylglutaryl-CoA + 2 NADPH + 2 H+ (R02082, EC 1.1.1.34). Catalysed by hydroxymethylglutaryl-CoA reductase (NADPH): Hmgcr (106124466).
4. (R)-Mevalonate <=> (R)-5-Phosphomevalonate. ATP + (R)-Mevalonate <=> ADP + (R)-5-Phosphomevalonate (R02245, EC 2.7.1.36). Catalysed by mevalonate kinase: Mk (106117760).
5. (R)-5-Phosphomevalonate <=> (R)-5-Diphosphomevalonate. ATP + (R)-5-Phosphomevalonate <=> ADP + (R)-5-Diphosphomevalonate (R03245, EC 2.7.4.2). Catalysed by phosphomevalonate kinase: Mpk (106119309).
6. (R)-5-Diphosphomevalonate <=> Isopentenyl diphosphate. ATP + (R)-5-Diphosphomevalonate <=> ADP + Orthophosphate + Isopentenyl diphosphate + CO2 (R01121, EC 4.1.1.33). Catalysed by diphosphomevalonate decarboxylase: Mvd (106126741).
7. Isopentenyl diphosphate <=> Dimethylallyl diphosphate (R01123, EC 5.3.3.2). Catalysed by isopentenyl-diphosphate Delta-isomerase: Idi (106120334).

C10-C20 isoprenoid biosynthesis, non-plant eukaryotes (module M00367, complete in this genome):
1. Dimethylallyl diphosphate + Isopentenyl diphosphate <=> Geranyl diphosphate. Dimethylallyl diphosphate + Isopentenyl diphosphate <=> Diphosphate + Geranyl diphosphate (R01658, EC 2.5.1.1). Catalysed by farnesyl diphosphate synthase: 106114121, 106114131, 106114140, 106114145, 106114160, 106114503, 106114504, 106114535, 106119719, 106120947; geranylgeranyl diphosphate synthase, type III: qm (106116008).
2. Geranyl diphosphate + Isopentenyl diphosphate <=> trans,trans-Farnesyl diphosphate. Geranyl diphosphate + Isopentenyl diphosphate <=> Diphosphate + trans,trans-Farnesyl diphosphate (R02003, EC 2.5.1.10). Catalysed by farnesyl diphosphate synthase: 106114121, 106114131, 106114140, 106114145, 106114160, 106114503, 106114504, 106114535, 106119719, 106120947; geranylgeranyl diphosphate synthase, type III: qm.
3. trans,trans-Farnesyl diphosphate + Isopentenyl diphosphate <=> Geranylgeranyl diphosphate. trans,trans-Farnesyl diphosphate + Isopentenyl diphosphate <=> Diphosphate + Geranylgeranyl diphosphate (R02061, EC 2.5.1.29). Catalysed by geranylgeranyl diphosphate synthase, type III: qm.

Photorespiration (module M00532, partly present):
1. D-Ribulose 1,5-bisphosphate <=> 2-Phosphoglycolate + 3-Phospho-D-glycerate. Reaction R03140. No gene is listed for this step.
2. 2-Phosphoglycolate <=> Glycolate. 2-Phosphoglycolate + H2O <=> Glycolate + Orthophosphate (R01334, EC 3.1.3.18). Catalysed by phosphoglycolate phosphatase: 106121301.
3. Glycolate + Oxygen <=> Glyoxylate + Hydrogen peroxide (R00475, EC 1.1.3.15). Catalysed by (S)-2-hydroxy-acid oxidase: Hao (106117475).
4. Hydrogen peroxide <=> Oxygen. 2 Hydrogen peroxide <=> Oxygen + 2 H2O (R00009, EC 1.11.1.6). Catalysed by catalase: 106121848, 106122028, 106123058, 106125203, Cat (106126337).
5. From the product of step 3: Glyoxylate + L-Glutamate <=> 2-Oxoglutarate + Glycine. Glycine + 2-Oxoglutarate <=> Glyoxylate + L-Glutamate (R00372, EC 2.6.1.44). Catalysed by alanine-glyoxylate transaminase / (R)-3-amino-2-methylpropionate-pyruvate transaminase: 106121322, 106121324; alanine-glyoxylate transaminase / serine-glyoxylate transaminase / serine-pyruvate transaminase: 106115832, 106115834.
* Alternative to step 5: Glyoxylate => Glycine. L-Alanine + Glyoxylate <=> Pyruvate + Glycine (R00369, EC 2.6.1.44). Catalysed by alanine-glyoxylate transaminase / (R)-3-amino-2-methylpropionate-pyruvate transaminase: 106121322, 106121324; alanine-glyoxylate transaminase / serine-glyoxylate transaminase / serine-pyruvate transaminase: 106115832, 106115834.
6. Glycine <=> L-Serine. 5,10-Methylenetetrahydrofolate + Glycine + H2O <=> Tetrahydrofolate + L-Serine (R00945, EC 2.1.2.1). Catalysed by glycine hydroxymethyltransferase: Shmt (106118946).
7. L-Serine + Glyoxylate <=> Hydroxypyruvate + Glycine (R00588, EC 2.6.1.45). Catalysed by alanine-glyoxylate transaminase / serine-glyoxylate transaminase / serine-pyruvate transaminase: 106115832, 106115834.
8. Hydroxypyruvate <=> D-Glycerate. D-Glycerate + NAD+ <=> Hydroxypyruvate + NADH + H+ (R01388, EC 1.1.1.81). Catalysed by glyoxylate/hydroxypyruvate reductase: 106126598, 106126649, 106126677. Alternatively: D-Glycerate + NADP+ <=> Hydroxypyruvate + NADPH + H+ (R01392, EC 1.1.1.79, 1.1.1.81). Catalysed by glyoxylate/hydroxypyruvate reductase: 106126598, 106126649, 106126677.
9. D-Glycerate <=> 3-Phospho-D-glycerate. Reaction R01514. No gene is listed for this step.
10. From the product of step 7: Glycine <=> Ammonia. Glycine + Tetrahydrofolate + NAD+ <=> 5,10-Methylenetetrahydrofolate + Ammonia + CO2 + NADH + H+ (R01221, EC 1.4.1.27). Catalysed by glycine cleavage system P protein (glycine dehydrogenase): 106125369; dihydrolipoyl dehydrogenase: DLDH (106125487); glycine cleavage system T protein (aminomethyltransferase): 106116806; glycine cleavage system H protein: 106113878, ppl (106121192).

Heme biosynthesis, plants and bacteria, glutamate => heme (module M00121, partly present):
1. L-Glutamate <=> L-Glutamyl-tRNA(Glu). tRNA(Glu) + L-Glutamate + ATP <=> L-Glutamyl-tRNA(Glu) + Diphosphate + AMP (R05578, EC 6.1.1.17). Catalysed by glutamyl-tRNA synthetase: GluRS-m (106114580); bifunctional glutamyl/prolyl-tRNA synthetase: GluProRS (106120097).
2. L-Glutamyl-tRNA(Glu) <=> (S)-4-Amino-5-oxopentanoate. Reaction R04109. No gene is listed for this step.
3. (S)-4-Amino-5-oxopentanoate <=> 5-Aminolevulinate. Reaction R02272. No gene is listed for this step.
4. 5-Aminolevulinate <=> Porphobilinogen. Reaction R00036. No gene is listed for this step.
5. Porphobilinogen <=> Hydroxymethylbilane. 4 Porphobilinogen + H2O <=> Hydroxymethylbilane + 4 Ammonia (R00084, EC 2.5.1.61). Catalysed by hydroxymethylbilane synthase: l(3)02640 (106125766).
6. Hydroxymethylbilane <=> Uroporphyrinogen III. Hydroxymethylbilane <=> Uroporphyrinogen III + H2O (R03165, EC 4.2.1.75). Catalysed by uroporphyrinogen-III synthase: Uros1 (106114049).
7. Uroporphyrinogen III <=> Coproporphyrinogen III. Uroporphyrinogen III <=> Coproporphyrinogen III + 4 CO2 (R03197, EC 4.1.1.37). Catalysed by uroporphyrinogen decarboxylase: Urod (106123476).
8. Coproporphyrinogen III <=> Protoporphyrinogen IX. Coproporphyrinogen III + Oxygen <=> Protoporphyrinogen IX + 2 CO2 + 2 H2O (R03220, EC 1.3.3.3). Catalysed by coproporphyrinogen III oxidase: Coprox (106116663).
9. Protoporphyrinogen IX <=> Protoporphyrin. Protoporphyrinogen IX + 3 Oxygen <=> Protoporphyrin + 3 Hydrogen peroxide (R03222, EC 1.3.3.4). Catalysed by protoporphyrinogen/coproporphyrinogen III oxidase: Ppox (106115590).
10. Protoporphyrin <=> Heme. Protoporphyrin + Fe2+ <=> Heme + 2 H+ (R00310, EC 4.98.1.1). Catalysed by protoporphyrin/coproporphyrin ferrochelatase: FeCH (106114196).

Ornithine-ammonia cycle (module M00978, partly present):
1. Ammonia <=> L-Glutamine. ATP + L-Glutamate + Ammonia <=> ADP + Orthophosphate + L-Glutamine (R00253, EC 6.3.1.2). Catalysed by glutamine synthetase: 106125188, 106126278, 106127243, 106127244.
2. L-Glutamine <=> Carbamoyl phosphate. 2 ATP + L-Glutamine + HCO3- + H2O <=> 2 ADP + Orthophosphate + L-Glutamate + Carbamoyl phosphate (R00575, EC 6.3.5.5). Catalysed by carbamoyl-phosphate synthase / aspartate carbamoyltransferase / dihydroorotase: rudimentary (106128253).
3. Carbamoyl phosphate <=> L-Citrulline. Carbamoyl phosphate + L-Ornithine <=> Orthophosphate + L-Citrulline (R01398, EC 2.1.3.3). Catalysed by ornithine carbamoyltransferase: 106116306.
4. L-Citrulline <=> N-(L-Arginino)succinate. ATP + L-Citrulline + L-Aspartate <=> AMP + Diphosphate + N-(L-Arginino)succinate (R01954, EC 6.3.4.5). Catalysed by argininosuccinate synthase: Ass (106117352).
5. N-(L-Arginino)succinate <=> L-Arginine. N-(L-Arginino)succinate <=> Fumarate + L-Arginine (R01086, EC 4.3.2.1). Catalysed by argininosuccinate lyase: Argl (106128326).
6. L-Arginine <=> CO2 + Ammonia. Reaction R13308. No gene is listed for this step.

Glyoxylate cycle (module M00012, partly present):
1. Acetyl-CoA + Oxaloacetate <=> Citrate. Citrate + CoA <=> Acetyl-CoA + H2O + Oxaloacetate (R00351, EC 2.3.3.1). Catalysed by citrate synthase: kdn (106126394).
2. Citrate <=> cis-Aconitate. Citrate <=> cis-Aconitate + H2O (R01325, EC 4.2.1.3). Catalysed by aconitate hydratase: mAcon1 (106121239), 106125993.
3. cis-Aconitate <=> Isocitrate. Isocitrate <=> cis-Aconitate + H2O (R01900, EC 4.2.1.3). Catalysed by aconitate hydratase: mAcon1, 106125993.
4. Isocitrate <=> Glyoxylate. Reaction R00479. No gene is listed for this step.
5. Acetyl-CoA + Glyoxylate => (S)-Malate. Reaction R00472 or R00473 then R10612. No gene is listed for this step.
6. (S)-Malate <=> Oxaloacetate. (S)-Malate + NAD+ <=> Oxaloacetate + NADH + H+ (R00342, EC 1.1.1.37). Catalysed by malate dehydrogenase: 106122436, Mdh1 (106123897); malate dehydrogenase: 106115441, Mdh2 (106117962), 106123351, 106123353, 106126810, 106127774.

Further reactions:
* Delta7-Avenasterol <=> 5-Dehydroavenasterol. Delta7-Avenasterol + 2 Ferrocytochrome b5 + Oxygen + 2 H+ <=> 5-Dehydroavenasterol + 2 Ferricytochrome b5 + 2 H2O (R07486, EC 1.14.19.20). Catalysed by Delta7-sterol 5-desaturase: 106121346.
* Isofucosterol <=> beta-Sitosterol. Isofucosterol + NADPH + H+ <=> beta-Sitosterol + NADP+ (R07488, EC 1.3.1.-). Catalysed by Delta24-sterol reductase: 106114375, 106123118.
* Episterol <=> 5-Dehydroepisterol. Episterol + 2 Ferrocytochrome b5 + Oxygen + 2 H+ <=> 5-Dehydroepisterol + 2 Ferricytochrome b5 + 2 H2O (R07491, EC 1.14.19.20). Catalysed by Delta7-sterol 5-desaturase: 106121346.
* 24-Methylenecholesterol <=> Campesterol. 24-Methylenecholesterol + NADPH + H+ <=> Campesterol + NADP+ (R07493, EC 1.3.1.-). Catalysed by Delta24-sterol reductase: 106114375, 106123118.
* 4,4-Dimethyl-5alpha-cholesta-8,14,24-trien-3beta-ol <=> 14-Demethyllanosterol. 14-Demethyllanosterol + NADP+ <=> 4,4-Dimethyl-5alpha-cholesta-8,14,24-trien-3beta-ol + NADPH + H+ (R05639, EC 1.3.1.70). Catalysed by Delta14-sterol reductase (lamin-B receptor): LBR (106122247).
* OPC8-CoA <=> trans-2-Enoyl-OPC8-CoA. OPC8-CoA + FAD <=> trans-2-Enoyl-OPC8-CoA + FADH2 (R07888, EC 1.3.3.6). Catalysed by acyl-CoA oxidase: 106124469, 106124470, 106124649, 106124814, 106124866, Acox3 (106127198), 106127212.
* OPC6-CoA <=> trans-2-Enoyl-OPC6-CoA. OPC6-CoA + FAD <=> trans-2-Enoyl-OPC6-CoA + FADH2 (R07892, EC 1.3.3.6). Catalysed by acyl-CoA oxidase: 106124469, 106124470, 106124649, 106124814, 106124866, Acox3, 106127212.
* OPC4-CoA <=> trans-2-Enoyl-OPC4-CoA. OPC4-CoA + FAD <=> trans-2-Enoyl-OPC4-CoA + FADH2 (R07896, EC 1.3.3.6). Catalysed by acyl-CoA oxidase: 106124469, 106124470, 106124649, 106124814, 106124866, Acox3, 106127212.
* 4-Coumarate <=> p-Coumaroyl-CoA. ATP + 4-Coumarate + CoA <=> AMP + Diphosphate + p-Coumaroyl-CoA (R01616, EC 6.2.1.12). Catalysed by 4-coumarate--CoA ligase: 106115314, 106117600, 106117601, 106117826, 106120188, 106120190, 106121575, 106121634, 106121650, 106121651, 106121652, 106124359, 106124360, 106124361, 106124362, 106124363, 106124558, 106124982, 106124983.
* 3-Methyl-2-oxobutanoic acid <=> L-Valine. L-Valine + 2-Oxoglutarate <=> 3-Methyl-2-oxobutanoic acid + L-Glutamate (R01214, EC 2.6.1.42). Catalysed by branched-chain amino acid aminotransferase: Bcat (106123438).
* (S)-3-Methyl-2-oxopentanoic acid <=> L-Isoleucine. L-Isoleucine + 2-Oxoglutarate <=> (S)-3-Methyl-2-oxopentanoic acid + L-Glutamate (R02199, EC 2.6.1.42). Catalysed by branched-chain amino acid aminotransferase: Bcat.
* Riboflavin <=> FMN. ATP + Riboflavin <=> ADP + FMN (R00549, EC 2.7.1.26). Catalysed by riboflavin kinase: Rfk (106116751).
* FMN <=> FAD. ATP + FMN <=> Diphosphate + FAD (R00161, EC 2.7.7.2). Catalysed by FAD synthetase: 106125339.
* 4-Hydroxybenzoate + all-trans-Polyprenyl diphosphate <=> 4-Hydroxy-3-polyprenylbenzoate. all-trans-Polyprenyl diphosphate + 4-Hydroxybenzoate <=> 4-Hydroxy-3-polyprenylbenzoate + Diphosphate (R05000, EC 2.5.1.39). Catalysed by 4-hydroxybenzoate polyprenyltransferase: Coq2 (106114589).
* 2-Methoxy-6-all-trans-polyprenyl-1,4-benzoquinol <=> 5-Methoxy-2-methyl-3-(all-trans-polyprenyl)benzene-1,4-diol. S-Adenosyl-L-methionine + 2-Methoxy-6-all-trans-polyprenyl-1,4-benzoquinol <=> S-Adenosyl-L-homocysteine + 5-Methoxy-2-methyl-3-(all-trans-polyprenyl)benzene-1,4-diol (R09737, EC 2.1.1.201). Catalysed by 2-methoxy-6-polyprenyl-1,4-benzoquinol methylase: Coq5 (106117994).
* 5-Methoxy-2-methyl-3-(all-trans-polyprenyl)benzene-1,4-diol <=> 3-Demethylubiquinol. 5-Methoxy-2-methyl-3-(all-trans-polyprenyl)benzene-1,4-diol + Reduced acceptor + Oxygen <=> 3-Demethylubiquinol + Acceptor + H2O (R12067, EC 1.14.99.60). Catalysed by 3-demethoxyubiquinol 3-hydroxylase: Coq7 (106124313).
* D-Fructose 6-phosphate <=> D-Mannose 6-phosphate. D-Mannose 6-phosphate <=> D-Fructose 6-phosphate (R00772, EC 5.3.1.8). Catalysed by mannose-6-phosphate isomerase: Mpi (106122357).
* D-Mannose 6-phosphate <=> D-Mannose 1-phosphate (R01818, EC 5.4.2.8). Catalysed by phosphomannomutase: Pmm2 (106118958).
* D-Mannose 1-phosphate <=> GDP-mannose. GTP + D-Mannose 1-phosphate <=> Diphosphate + GDP-mannose (R00885, EC 2.7.7.13). Catalysed by mannose-1-phosphate guanylyltransferase: Gmppa (106113320), Gmppb (106116676).
* Glycine <=> 5-Aminolevulinate. Succinyl-CoA + Glycine <=> 5-Aminolevulinate + CoA + CO2 (R00830, EC 2.3.1.37). Catalysed by 5-aminolevulinate synthase: Alas (106120857).
* L-Methionine <=> S-Adenosyl-L-methionine. Orthophosphate + Diphosphate + S-Adenosyl-L-methionine <=> ATP + L-Methionine + H2O (R00177, EC 2.5.1.6). Catalysed by S-adenosylmethionine synthetase: Sam-S (106115776).
* L-Tryptophan <=> Tryptamine. L-Tryptophan <=> Tryptamine + CO2 (R00685, EC 4.1.1.105, 4.1.1.28). Catalysed by aromatic-L-amino-acid/L-tryptophan decarboxylase: 106118250, amd (106118354).
* Amylose <=> Starch (R02110, EC 2.4.1.18). Catalysed by 1,4-alpha-glucan branching enzyme: AGBE (106126730).
* L-Aspartate <=> beta-Alanine. L-Aspartate <=> beta-Alanine + CO2 (R00489, EC 4.1.1.11, 4.1.1.15). Catalysed by glutamate decarboxylase: Gad1 (106124991); sulfinoalanine decarboxylase / aspartate 1-decarboxylase: 106116800, black (106121483).
* Phenylpyruvate <=> L-Phenylalanine. L-Phenylalanine + 2-Oxoglutarate <=> Phenylpyruvate + L-Glutamate (R00694, EC 2.6.1.1, 2.6.1.5). Catalysed by tyrosine aminotransferase: Tat (106118312); aspartate aminotransferase, cytoplasmic: Got1 (106114687); aspartate aminotransferase, mitochondrial: Got2 (106118305).
* O-Acetyl-L-serine + Hydrogen sulfide <=> L-Cysteine. O-Acetyl-L-serine + Hydrogen sulfide <=> L-Cysteine + Acetate (R00897, EC 2.5.1.47). Catalysed by cysteine synthase: 106121374.
* 24-Methylenecholesterol <=> 24-epi-Campesterol. 24-Methylenecholesterol + NADPH + H+ <=> 24-epi-Campesterol + NADP+ (R11096, EC 1.3.1.-). Catalysed by Delta24-sterol reductase: 106114375, 106123118.
* trans,trans-Farnesyl diphosphate <=> ditrans,polycis-Polyprenyl diphosphate. trans,trans-Farnesyl diphosphate + n Isopentenyl diphosphate <=> ditrans,polycis-Polyprenyl diphosphate + n Diphosphate (R05556, EC 2.5.1.87). Catalysed by ditrans,polycis-polyprenyl diphosphate synthase: Dhdds (106113456); dehydrodolichyl diphosphate syntase complex subunit NUS1: Tango14 (106121915).
* trans,trans-Farnesyl diphosphate <=> all-trans-Decaprenyl diphosphate. trans,trans-Farnesyl diphosphate + 7 Isopentenyl diphosphate <=> all-trans-Decaprenyl diphosphate + 7 Diphosphate (R09249, EC 2.5.1.91). Catalysed by decaprenyl-diphosphate synthase subunit 1: qless (106121011); decaprenyl-diphosphate synthase subunit 2: 106119958, 106120007, 106124192, Pdss2 (106125137).
* trans,trans-Farnesyl diphosphate <=> S-Farnesyl protein. trans,trans-Farnesyl diphosphate + Protein-cysteine <=> S-Farnesyl protein + Diphosphate (R09844, EC 2.5.1.58). Catalysed by protein farnesyltransferase subunit beta: Fntb (106120240); protein farnesyltransferase/geranylgeranyltransferase type-1 subunit alpha: Fnta (106121920).
* S-Farnesyl protein <=> Protein C-terminal S-farnesyl-L-cysteine. S-Farnesyl protein + H2O <=> Protein C-terminal S-farnesyl-L-cysteine + Peptide (R09845, EC 3.4.24.84). Catalysed by STE24 endopeptidase: 106122185; intramembrane prenyl-peptidase: Sras (106120113).
* Protein C-terminal S-farnesyl-L-cysteine <=> Protein C-terminal S-farnesyl-L-cysteine methyl ester. S-Adenosyl-L-methionine + Protein C-terminal S-farnesyl-L-cysteine <=> S-Adenosyl-L-homocysteine + Protein C-terminal S-farnesyl-L-cysteine methyl ester (R04496, EC 2.1.1.100). Catalysed by protein-S-isoprenylcysteine O-methyltransferase: ste14 (106119613).
* Zymosterol <=> 5alpha-Cholest-8-en-3beta-ol. Zymosterol + NADPH + H+ <=> 5alpha-Cholest-8-en-3beta-ol + NADP+ (R07498, EC 1.3.1.72). Catalysed by Delta24-sterol reductase: 106114375, 106123118.
* Acyl-carrier protein + Malonyl-CoA <=> Malonyl-[acyl-carrier protein]. Malonyl-CoA + Acyl-carrier protein <=> CoA + Malonyl-[acyl-carrier protein] (R01626, EC 2.3.1.39). Catalysed by [acyl-carrier-protein] S-malonyltransferase: beg (106124542).
* Acetyl-CoA + Oxaloacetate <=> Citrate. ATP + Citrate + CoA <=> ADP + Orthophosphate + Acetyl-CoA + Oxaloacetate (R00352, EC 2.3.3.8). Catalysed by ATP citrate (pro-S)-lyase: ATPCL (106115279).
* Acetyl-CoA <=> Malonyl-CoA. ATP + Acetyl-CoA + HCO3- <=> ADP + Orthophosphate + Malonyl-CoA (R00742, EC 6.4.1.2). Catalysed by acetyl-CoA carboxylase / biotin carboxylase 1: ACC (106124260).
* Acetaldehyde <=> Acetate. Acetaldehyde + NAD+ + H2O <=> Acetate + NADH + H+ (R00710, EC 1.2.1.3). Catalysed by aldehyde dehydrogenase (NAD+): 106114189, 106115672, 106115993, 106115999, Aldh (106119464), 106125995, 106126004; aldehyde dehydrogenase family 7 member A1: Aldh7A1 (106127152).
* Acetate <=> Acetyl-CoA. ATP + Acetate + CoA <=> AMP + Diphosphate + Acetyl-CoA (R00235, EC 6.2.1.1). Catalysed by acetyl-CoA synthetase: AcCoAS (106113879).
* Propanoyl-CoA + Acetyl-CoA <=> 2-Methylacetoacetyl-CoA. Propanoyl-CoA + Acetyl-CoA <=> CoA + 2-Methylacetoacetyl-CoA (R00927, EC 2.3.1.16). Catalysed by acetyl-CoA acyltransferase 2: yip2, 106114531; acetyl-CoA acyltransferase: Mtpbeta.
* trans-Cinnamate <=> Cinnamoyl-CoA. ATP + trans-Cinnamate + CoA <=> AMP + Diphosphate + Cinnamoyl-CoA (R02255, EC 6.2.1.12). Catalysed by 4-coumarate--CoA ligase: 106115314, 106117600, 106117601, 106117826, 106120188, 106120190, 106121575, 106121634, 106121650, 106121651, 106121652, 106124359, 106124360, 106124361, 106124362, 106124363, 106124558, 106124982, 106124983.
* Very-long-chain acyl-CoA + Malonyl-CoA <=> Very-long-chain 3-oxoacyl-CoA. Very-long-chain acyl-CoA + Malonyl-CoA <=> Very-long-chain 3-oxoacyl-CoA + CO2 + CoA (R10825, EC 2.3.1.199). Catalysed by elongation of very long chain fatty acids protein 6: Baldspot (106125290); elongation of very long chain fatty acids protein 4: 106113414, 106120257, 106125239; elongation of very long chain fatty acids protein 7: sit (106125140), 106125318, 106125389, Elovl7 (106125468), 106125536, 106125577, 106125580.
* Malonyl-CoA <=> Dodecanoyl-[acyl-carrier protein]. Malonyl-CoA + Acetyl-CoA <=> Dodecanoyl-[acyl-carrier protein] (R11671). Catalysed by [acyl-carrier-protein] S-malonyltransferase: beg.
* 4-Hydroxybenzoate + all-trans-Nonaprenyl diphosphate <=> 3-Nonaprenyl-4-hydroxybenzoate. all-trans-Nonaprenyl diphosphate + 4-Hydroxybenzoate <=> Diphosphate + 3-Nonaprenyl-4-hydroxybenzoate (R07273, EC 2.5.1.39). Catalysed by 4-hydroxybenzoate polyprenyltransferase: Coq2.
* L-Aspartate <=> Oxaloacetate. L-Aspartate + 2-Oxoglutarate <=> Oxaloacetate + L-Glutamate (R00355, EC 2.6.1.1). Catalysed by aspartate aminotransferase, cytoplasmic: Got1; aspartate aminotransferase, mitochondrial: Got2.
* Pyruvate <=> Phosphoenolpyruvate. ATP + Pyruvate <=> ADP + Phosphoenolpyruvate (R00200, EC 2.7.1.40). Catalysed by pyruvate kinase: 106115734, 106120193, 106120206, 106120215, 106127533.
* Pyruvate <=> Acetyl-CoA. Pyruvate + CoA + NAD+ <=> Acetyl-CoA + CO2 + NADH + H+ (R00209, EC 1.2.1.104). Catalysed by pyruvate dehydrogenase E1 component subunit alpha: 106120745, 106120746; pyruvate dehydrogenase E1 component subunit beta: Pdhb (106115224); dihydrolipoyl dehydrogenase: DLDH; pyruvate dehydrogenase E2 component (dihydrolipoyllysine-residue acetyltransferase): muc (106126781).
* Oxaloacetate <=> Phosphoenolpyruvate. GTP + Oxaloacetate <=> GDP + Phosphoenolpyruvate + CO2 (R00431, EC 4.1.1.32). Catalysed by phosphoenolpyruvate carboxykinase (GTP): 106125961.
* Oxaloacetate <=> Phosphoenolpyruvate. ITP + Oxaloacetate <=> IDP + Phosphoenolpyruvate + CO2 (R00726, EC 4.1.1.32). Catalysed by phosphoenolpyruvate carboxykinase (GTP): 106125961.
* Caffeate <=> Caffeoyl-CoA. ATP + Caffeate + CoA <=> AMP + Diphosphate + Caffeoyl-CoA (R01943, EC 6.2.1.12). Catalysed by 4-coumarate--CoA ligase: 106115314, 106117600, 106117601, 106117826, 106120188, 106120190, 106121575, 106121634, 106121650, 106121651, 106121652, 106124359, 106124360, 106124361, 106124362, 106124363, 106124558, 106124982, 106124983.
* Ferulate <=> Feruloyl-CoA. ATP + Ferulate + CoA <=> AMP + Diphosphate + Feruloyl-CoA (R02194, EC 6.2.1.12). Catalysed by 4-coumarate--CoA ligase: 106115314, 106117600, 106117601, 106117826, 106120188, 106120190, 106121575, 106121634, 106121650, 106121651, 106121652, 106124359, 106124360, 106124361, 106124362, 106124363, 106124558, 106124982, 106124983.
* Sinapyl alcohol <=> Syringyl lignin (R03919, EC 1.11.1.7). Catalysed by peroxiredoxin 6: Prx6a (106126132).
* Sinapate <=> Sinapoyl-CoA. ATP + Sinapate + CoA <=> AMP + Diphosphate + Sinapoyl-CoA (R02221, EC 6.2.1.12). Catalysed by 4-coumarate--CoA ligase: 106115314, 106117600, 106117601, 106117826, 106120188, 106120190, 106121575, 106121634, 106121650, 106121651, 106121652, 106124359, 106124360, 106124361, 106124362, 106124363, 106124558, 106124982, 106124983.
* 5-Hydroxyferulic acid <=> 5-Hydroxyferuloyl-CoA. 5-Hydroxyferulic acid + CoA + ATP <=> 5-Hydroxyferuloyl-CoA + AMP + Diphosphate (R06583, EC 6.2.1.12). Catalysed by 4-coumarate--CoA ligase: 106115314, 106117600, 106117601, 106117826, 106120188, 106120190, 106121575, 106121634, 106121650, 106121651, 106121652, 106124359, 106124360, 106124361, 106124362, 106124363, 106124558, 106124982, 106124983.
* 3,4-Dihydroxy-L-phenylalanine <=> Dopamine. 3,4-Dihydroxy-L-phenylalanine <=> Dopamine + CO2 (R02080, EC 4.1.1.28). Catalysed by aromatic-L-amino-acid/L-tryptophan decarboxylase: 106118250, amd.
* Dopamine <=> 3,4-Dihydroxyphenylacetaldehyde. Dopamine + H2O + Oxygen <=> 3,4-Dihydroxyphenylacetaldehyde + Ammonia + Hydrogen peroxide (R04300, EC 1.4.3.4). Catalysed by monoamine oxidase: shps (106124127).
* L-Tyrosine <=> 3,4-Dihydroxy-L-phenylalanine. L-Tyrosine + Oxygen <=> 3,4-Dihydroxy-L-phenylalanine + H2O (R00731, EC 1.14.18.1). Catalysed by tyrosinase: PPO2 (106117581), 106117883.
* L-Tyrosine <=> 3-(4-Hydroxyphenyl)pyruvate. L-Tyrosine + 2-Oxoglutarate <=> 3-(4-Hydroxyphenyl)pyruvate + L-Glutamate (R00734, EC 2.6.1.1, 2.6.1.5). Catalysed by tyrosine aminotransferase: Tat; aspartate aminotransferase, cytoplasmic: Got1; aspartate aminotransferase, mitochondrial: Got2.
* L-Tyrosine <=> Tyramine. L-Tyrosine <=> Tyramine + CO2 (R00736, EC 4.1.1.28). Catalysed by aromatic-L-amino-acid/L-tryptophan decarboxylase: 106118250, amd.
* Tyramine <=> Dopamine. Tyramine + Oxygen + NADH + H+ <=> Dopamine + NAD+ + H2O (R02383, EC 1.14.18.1). Catalysed by tyrosinase: PPO2, 106117883.
* L-Tyrosine <=> 3,4-Dihydroxy-L-phenylalanine. L-Tyrosine + Tetrahydrobiopterin + Oxygen <=> 3,4-Dihydroxy-L-phenylalanine + 4a-Hydroxytetrahydrobiopterin (R07212, EC 1.14.16.2). Catalysed by tyrosine 3-monooxygenase: ple (106126313).
* Coniferyl alcohol <=> Guaiacyl lignin (R02596, EC 1.11.1.7). Catalysed by peroxiredoxin 6: Prx6a.
* 4-Coumaryl alcohol <=> p-Hydroxyphenyl lignin (R04007, EC 1.11.1.7). Catalysed by peroxiredoxin 6: Prx6a.
* Dimethylallyl diphosphate <=> tRNA containing 6-isopentenyladenosine. Dimethylallyl diphosphate + tRNA adenine <=> Diphosphate + tRNA containing 6-isopentenyladenosine (R01122, EC 2.5.1.75). Catalysed by tRNA dimethylallyltransferase: 106121516.
* Menaquinol <=> 2,3-Epoxymenaquinone. 2,3-Epoxymenaquinone + Gla protein + H2O <=> Menaquinol + Gla protein precursor + CO2 + Oxygen (R09991, EC 4.1.1.90). Catalysed by vitamin K-dependent gamma-carboxylase: 106125099.
* Menaquinone <=> 2,3-Epoxymenaquinone. 2,3-Epoxymenaquinone + Dithiothreitol <=> Menaquinone + Oxidized dithiothreitol + H2O (R09992, EC 1.17.4.4). Catalysed by vitamin-K-epoxide reductase (warfarin-sensitive): Vkor (106115825).
* Phylloquinone <=> Vitamin K1 epoxide. Phylloquinone + Oxidized dithiothreitol + H2O <=> Vitamin K1 epoxide + Dithiothreitol (R03511, EC 1.17.4.4). Catalysed by vitamin-K-epoxide reductase (warfarin-sensitive): Vkor.
* Phylloquinol <=> Vitamin K1 epoxide. Gla protein + Vitamin K1 epoxide + H2O <=> Gla protein precursor + Phylloquinol + CO2 + Oxygen (R05144, EC 4.1.1.90). Catalysed by vitamin K-dependent gamma-carboxylase: 106125099.
* L-Histidine <=> Histamine. L-Histidine <=> Histamine + CO2 (R01167, EC 4.1.1.22). Catalysed by histidine decarboxylase: Hdc (106124531).
* L-Glutamate <=> 2-Oxoglutarate. 2 L-Glutamate + NAD+ <=> L-Glutamine + 2-Oxoglutarate + NADH + H+ (R00093, EC 1.4.1.14). Catalysed by glutamate synthase (NADH): Gogat (106125288).
* 2-Oxoglutarate <=> Succinyl-CoA. 2-Oxoglutarate + CoA + NAD+ <=> Succinyl-CoA + CO2 + NADH + H+ (R08549, EC 1.2.1.105). Catalysed by 2-oxoglutarate dehydrogenase E1 component: Nc73EF (106125315), 106128475; dihydrolipoyl dehydrogenase: DLDH; 2-oxoglutarate dehydrogenase E2 component (dihydrolipoamide succinyltransferase): 106120020, 106122833.
* L-Glutamate <=> L-Glutamyl 5-phosphate. ATP + L-Glutamate <=> ADP + L-Glutamyl 5-phosphate (R00239, EC 2.7.2.11). Catalysed by delta-1-pyrroline-5-carboxylate synthetase: P5CS (106122180).
* Uroporphyrinogen I <=> Coproporphyrinogen I. Uroporphyrinogen I <=> Coproporphyrinogen I + 4 CO2 (R04972, EC 4.1.1.37). Catalysed by uroporphyrinogen decarboxylase: Urod.
* Coproporphyrinogen III <=> Coproporphyrin III. Coproporphyrinogen III + 3 Oxygen <=> Coproporphyrin III + 3 Hydrogen peroxide (R04178, EC 1.3.3.15). Catalysed by protoporphyrinogen/coproporphyrinogen III oxidase: Ppox.
* Heme <=> Biliverdin. Heme + 3 [Reduced NADPH---hemoprotein reductase] + 3 Oxygen <=> Biliverdin + CO + Fe2+ + 3 [Oxidized NADPH---hemoprotein reductase] + 3 H2O (R00311, EC 1.14.14.18). Catalysed by heme oxygenase 2: Ho (106118624).
* Heme <=> Heme O. Heme + H2O + trans,trans-Farnesyl diphosphate <=> Heme O + Diphosphate (R07411, EC 2.5.1.141). Catalysed by heme o synthase: Cox10 (106128247).
* Heme O <=> Heme A. Heme O + H2O + 2 Acceptor <=> Heme A + 2 Reduced acceptor (R07412, EC 1.17.99.9). Catalysed by heme a synthase: 106122077.
* 3-Phospho-D-glycerate <=> 3-Phospho-D-glyceroyl phosphate. ATP + 3-Phospho-D-glycerate <=> ADP + 3-Phospho-D-glyceroyl phosphate (R01512, EC 2.7.2.3). Catalysed by phosphoglycerate kinase: Pgk (106117310).
* 3-Phospho-D-glycerate <=> 3-Phosphonooxypyruvate. 3-Phospho-D-glycerate + NAD+ <=> 3-Phosphonooxypyruvate + NADH + H+ (R01513, EC 1.1.1.95). Catalysed by D-3-phosphoglycerate dehydrogenase / 2-oxoglutarate reductase: 106126110, 106126111, 106126112, 106126113, 106126434.
* L-Serine <=> Pyruvate. L-Serine <=> Pyruvate + Ammonia (R00220, EC 4.3.1.19). Catalysed by threonine dehydratase: 106120279, 106120281, 106120282, 106120340, 106120377.
* L-Serine <=> O-Phospho-L-serine. O-Phospho-L-serine + H2O <=> L-Serine + Orthophosphate (R00582, EC 3.1.3.3). Catalysed by phosphoserine phosphatase: aay (106119689).
* O-Phospho-L-serine <=> 3-Phosphonooxypyruvate. O-Phospho-L-serine + 2-Oxoglutarate <=> 3-Phosphonooxypyruvate + L-Glutamate (R04173, EC 2.6.1.52). Catalysed by phosphoserine aminotransferase: Psat1 (106115984).
* L-Serine <=> L-Cysteine. L-Serine + Hydrogen sulfide <=> L-Cysteine + H2O (R00891, EC 4.2.1.22). Catalysed by cystathionine beta-synthase: 106120207.
* L-Serine <=> L-Cystathionine. L-Serine + L-Homocysteine <=> L-Cystathionine + H2O (R01290, EC 4.2.1.22). Catalysed by cystathionine beta-synthase: 106120207.
* L-Cystathionine <=> L-Cysteine. L-Cystathionine + H2O <=> L-Cysteine + Ammonia + 2-Oxobutanoate (R01001, EC 4.4.1.1). Catalysed by cystathionine gamma-lyase: Cth (106124593).
* L-Cystathionine <=> L-Homocysteine. L-Cystathionine + H2O <=> L-Homocysteine + Ammonia + Pyruvate (R01286, EC 4.4.1.13). Catalysed by kynurenine---oxoglutarate transaminase / cysteine-S-conjugate beta-lyase / glutamine---phenylpyruvate transaminase: Kyat (106117460).
* 2-Oxo-5-methylthiopentanoic acid <=> Homomethionine. 2-Oxo-5-methylthiopentanoic acid + L-Amino acid <=> Homomethionine + 2-Oxo acid (R08622, EC 2.6.1.-). Catalysed by branched-chain amino acid aminotransferase: Bcat.
* L-Homocysteine <=> L-Methionine. S-Methyl-L-methionine + L-Homocysteine <=> 2 L-Methionine (R11063, EC 2.1.1.10). Catalysed by homocysteine S-methyltransferase: 106114319, 106127741.
* D-Glycerate <=> 2-Phospho-D-glycerate. D-Glycerate + ATP <=> 2-Phospho-D-glycerate + ADP (R08572, EC 2.7.1.165). Catalysed by glycerate 2-kinase: 106116351.
* 2-Phospho-D-glycerate <=> Phosphoenolpyruvate. 2-Phospho-D-glycerate <=> Phosphoenolpyruvate + H2O (R00658, EC 4.2.1.11). Catalysed by enolase 1/2/3: Eno (106115677), 106126148.
* 2-Phospho-D-glycerate <=> 3-Phospho-D-glycerate (R01518, EC 5.4.2.11). Catalysed by 2,3-bisphosphoglycerate-dependent phosphoglycerate mutase: Pglym (106117594).
* Ammonia <=> L-Glutamine. L-Glutamine + H2O <=> L-Glutamate + Ammonia (R00256, EC 3.5.1.2, 6.3.5.5). Catalysed by glutaminase: GLS (106124735); carbamoyl-phosphate synthase / aspartate carbamoyltransferase / dihydroorotase: rudimentary.
* L-Proline <=> (S)-1-Pyrroline-5-carboxylate. L-Proline + NAD+ <=> (S)-1-Pyrroline-5-carboxylate + NADH + H+ (R01248, EC 1.5.1.2). Catalysed by pyrroline-5-carboxylate reductase: P5cr (106122450), 106123195.
* L-Proline <=> (S)-1-Pyrroline-5-carboxylate. L-Proline + NADP+ <=> (S)-1-Pyrroline-5-carboxylate + NADPH + H+ (R01251, EC 1.5.1.2). Catalysed by pyrroline-5-carboxylate reductase: P5cr, 106123195.
* L-Proline <=> (S)-1-Pyrroline-5-carboxylate. L-Proline + Quinone <=> (S)-1-Pyrroline-5-carboxylate + Hydroquinone (R01253, EC 1.5.5.2). Catalysed by proline dehydrogenase: slgA (106117837).
* ATP + Glycerol <=> ADP + sn-Glycerol 3-phosphate (R00847, EC 2.7.1.30). Catalysed by glycerol kinase: Gk2 (106125805), Gk1 (106126444), Gk-2 (106128235).
* ADP <=> ATP. ATP + H2O <=> ADP + Orthophosphate (R00086, EC 3.6.1.15). Catalysed by nucleoside-triphosphatase: 106119183.
* ATP + 1-Acylglycerol <=> ADP + 1-Acyl-sn-glycerol 3-phosphate (R02757, EC 2.7.1.94). Catalysed by acylglycerol kinase: Mulk (106123737).
* Links 1-Acylglycerol and Glycerol. 1-Acylglycerol + H2O <=> Glycerol + Fatty acid (R01351, EC 3.1.1.23). Catalysed by abhydrolase domain-containing protein 16A: 106126336.
* Links Glycerol and D-Glyceraldehyde. Glycerol + NAD+ <=> D-Glyceraldehyde + NADH + H+ (R01036, EC 1.1.1.21). Catalysed by aldehyde reductase: 106122829, 106122883.
* Links D-Glyceraldehyde and D-Glycerate. D-Glyceraldehyde + NAD+ + H2O <=> D-Glycerate + NADH + H+ (R01752, EC 1.2.1.3). Catalysed by aldehyde dehydrogenase (NAD+): 106114189, 106115672, 106115993, 106115999, Aldh, 106125995, 106126004; aldehyde dehydrogenase family 7 member A1: Aldh7A1.
* Links Triacylglycerol and 1,2-Diacyl-sn-glycerol. Triacylglycerol + H2O <=> 1,2-Diacyl-sn-glycerol + Fatty acid (R02250, EC 3.1.1.3). Catalysed by pancreatic triacylglycerol lipase: 106117514, 106125131, 106125438.
* 1,2-Diacyl-sn-glycerol <=> Phosphatidate. Phosphatidate + H2O <=> 1,2-Diacyl-sn-glycerol + Orthophosphate (R02239, EC 3.1.3.4). Catalysed by phospholipid phosphatase: 106114086, 106114322, 106114323, 106114324, 106114396, 106114522; phosphatidate phosphatase LPIN: Lpin (106124440); diacylglycerol diphosphate phosphatase / phosphatidate phosphatase: 106116723.
* Phosphatidylserine <=> Phosphatidylethanolamine. Phosphatidylserine <=> Phosphatidylethanolamine + CO2 (R02055, EC 4.1.1.65). Catalysed by phosphatidylserine decarboxylase: Pisd (106125975).
* Phosphatidylethanolamine <=> Phosphatidate. Phosphatidylethanolamine + H2O <=> Ethanolamine + Phosphatidate (R02051, EC 3.1.4.4). Catalysed by phospholipase D1/2: Pld (106113480); phospholipase D3/4: 106122269.
* Phosphatidate <=> CDP-diacylglycerol. CTP + Phosphatidate <=> Diphosphate + CDP-diacylglycerol (R01799, EC 2.7.7.41). Catalysed by phosphatidate cytidylyltransferase: Cds (106125552).
* Phosphatidylcholine <=> Phosphatidate. Phosphatidylcholine + H2O <=> Phosphatidate + Choline (R01310, EC 3.1.4.4). Catalysed by phospholipase D1/2: Pld; phospholipase D3/4: 106122269.
